Gut microbiome atlas model msp_0338: Phenylalanine, tyrosine and tryptophan biosynthesis
Organism: Fusobacterium mortiferum (metagenomic species pangenome msp_0338)
14 reactions.
The model file names no subsystems; reactions are grouped by the subsystem or pathway that their identifiers have in BiGG, VMH, KEGG or MetaCyc, so a group may be only a fragment of its pathway.

- H+ + Pretyrosine => H2O + CO2 + L-Phenylalanine in the cytosol. L-Arogenate hydro-lyase (decarboxylating) (EC 4.2.1.51, 4.2.1.91), no gene assigned.
- Oxaloacetate + Pretyrosine <=> L-Aspartate + Prephenate in the cytosol. L-Aspartate:2-oxoglutarate aminotransferase (EC 2.6.1.57, 2.6.1.78), no gene assigned.
- H+ + Prephenate => H2O + CO2 + Phenylpyruvate in the cytosol. Prephenate hydro-lyase (decarboxylating) (EC 4.2.1.51, 4.2.1.91), no gene assigned.
- H2O + Phosphoenolpyruvate + D-Erythrose4-phosphate => Phosphate + H+ + DAHP in the cytosol. Phosphoenolpyruvate:D-erythrose-4-phosphate (EC 2.5.1.54, 4.1.2.15), no gene assigned.
- DAHP => Phosphate + H+ + 5-Dehydroquinate in the cytosol. 2-Dehydro-3-deoxy-D-arabino-heptonate 7-phosphate phosphate-lyase (EC 4.2.3.4, 4.6.1.3), no gene assigned.
- 5-Dehydroquinate => H2O + 3-Dehydroshikimate in the cytosol. 3-Dehydroquinate hydro-lyase (EC 4.2.1.10), no gene assigned.
- NADP + Shikimate <=> NADPH + H+ + 3-Dehydroshikimate in the cytosol. Shikimate:NADP+ 5-oxidoreductase (EC 1.1.1.25, 1.1.1.282), no gene assigned.
- ATP + Shikimate => ADP + 3-phosphoshikimate in the cytosol. ATP:shikimate 3-phosphotransferase (EC 2.7.1.71), no gene assigned.
- Phosphoenolpyruvate + 3-phosphoshikimate <=> Phosphate + H+ + 5-O--1-Carboxyvinyl-3-phosphoshikimate in the cytosol. Phosphoenolpyruvate:3-phosphoshikimate (EC 2.5.1.19), no gene assigned.
- 5-O--1-Carboxyvinyl-3-phosphoshikimate => Phosphate + H+ + Chorismate in the cytosol. 5-O-(1-Carboxyvinyl)-3-phosphoshikimate phosphate-lyase (EC 4.2.3.5), no gene assigned.
- NH3 + Chorismate => H2O + Pyruvate + H+ + Anthranilate in the cytosol. Chorismate pyruvate-lyase (amino-accepting) (EC 4.1.3.27), no gene assigned.
- L-Glutamine + Chorismate => Pyruvate + L-Glutamate + H+ + Anthranilate in the cytosol. Chorismate pyruvate-lyase (amino-accepting) (EC 4.1.3.27), no gene assigned.
- Chorismate => Prephenate in the cytosol. Chorismate pyruvatemutase (EC 5.4.99.5), no gene assigned.
- H+ + 1-(2-carboxyphenylamino)-1-deoxyribulose 5-phosphate => H2O + CO2 + Indoleglycerol phosphate in the cytosol. 1-(2-Carboxyphenylamino)-1-deoxy-D-ribulose-5-phosphate (EC 4.1.1.48), no gene assigned.